One subsystem of Model Exported from COBRA Toolbox (emilpaulitz/PCM), a genome-scale metabolic model of an organism or community that the file does not name: 4 reactions and 8 genes.

1. RuBisCO, EC 4.1.1.39
   O2, oxygen + Ribulose 1,5-bisphosphate + 3 rubisco carboxylation/oxygenation constraint => 2 H+, proton + 3-Phosphoglycerate + 2-Phosphoglycolate  (chloroplast)
   Genes: (ATSus_1_CG10230 and ATSus_1_1G59450) or (ATSus_1_CG10320 and ATSus_1_1G59450) or (ATSus_1_CG10230 and ATSus_1_5G37940) or (ATSus_1_CG10230 and ATSus_1_5G37950) or (ATSus_1_CG10230 and ATSus_1_5G37960) or (ATSus_1_CG10320 and ATSus_1_5G37940) or (ATSus_1_CG10320 and ATSus_1_5G37950) or (ATSus_1_CG10320 and ATSus_1_5G37960)

2. 2-phosphoglycolate phosphohydrolase, EC 3.1.3.18
   H2O, water + 2-Phosphoglycolate => Orthophosphate + Glycolate  (chloroplast)
   Genes: ATSus_1_5G36550

3. D-glycerate:NAD+ 2-oxidoreductase, EC 1.1.1.26, 1.1.1.29, 1.1.1.81
   NADH + Hydroxypyruvate => NAD+ + Glycerate  (chloroplast)
   Note: Imported from aragem model, gpr from Uniprot

4. GCEA kinase, EC 2.7.1.31
   Adenosine 5-triphosphate + Glycerate => Adenosine 5-diphosphate + H+, proton + 3-Phosphoglycerate  (chloroplast)
   Genes: ATSus_1_1G72060

Subsystem: MetaCyc:photorespiration III